Alanine and aspartate metabolism in Streptococcus pneumoniae SP6 BS73
Subsystem of AGORA2 Streptococcus pneumoniae SP6 BS73, a genome-scale metabolic model of Streptococcus pneumoniae SP6 BS73, version 2.01. It holds 9 reactions and 10 genes.

reaction | equation | compartment | EC | gene rule | PMID
ALAD_L: L-alanine dehydrogenase | L-alanine + Water + Nicotinamide adenine dinucleotide => proton + Nicotinamide adenine dinucleotide - reduced + Ammonium + Pyruvate | cytosol | 1.4.1.1 | 406557.5.623.peg or 406557.5.624.peg or 406557.5.625.peg | -
ALAR: Alanine Racemase | L-alanine <=> D-alanine | cytosol | 5.1.1.1 | 406557.5.1469.peg | -
ALAALA: D-alanine--D-alanine ligase (EC 6.3.2.4) | 2 D-alanine + ATP => ADP + D-Alanyl-D-alanine + proton + hydrogenphosphate | cytosol | 6.3.2.4 | - | -
ARGSL: Argininosuccinate Lyase | N(omega)-(L-Arginino)succinate <=> L-arginine + Fumarate | cytosol | 4.3.2.1 | 406557.5.50_25.peg | -
ARGSS: Argininosuccinate Synthase | L-aspartate + ATP + L-citrulline => AMP + N(omega)-(L-Arginino)succinate + proton + Diphosphate | cytosol | 6.3.4.5 | 406557.5.2417_23.peg | -
ASNS1: Asparagine Synthase (Glutamine-Hydrolysing) | L-aspartate + ATP + L-glutamine + Water => AMP + L-asparagine + L-glutamate + proton + Diphosphate | cytosol | 6.3.5.4 | 406557.5.141_11.peg | -
r0127: L-Asparagine Amidohydrolase / Cyanoamino Acid Metabolism / Nitrogen Metabolism Ec:3.5.1.1 Ec:3.5.1.38 | L-asparagine + Water => L-aspartate + Ammonium | cytosol | 3.5.1.38 | 406557.5.2008_15.peg | -
ASNS2: asparagine synthetase | L-aspartate + ATP + Ammonium => AMP + L-asparagine + proton + Diphosphate | cytosol | 6.3.1.1 | 406557.5.1979.peg | -
ASPTA: Aspartate Transaminase | 2-Oxoglutarate + L-aspartate <=> L-glutamate + Oxaloacetate | cytosol | 2.6.1.1 | 406557.5.797.peg | -